No description (dengxiao01/model_contorl): Tyrosine, Tryptophan, and Phenylalanine Metabolism
Organism: Vibrio cholerae O1 biovar El Tor str. N16961
9 reactions and 10 genes.
The model file names no subsystems; reactions are grouped by the subsystem or pathway that their identifiers have in BiGG, VMH, KEGG or MetaCyc, so a group may be only a fragment of its pathway.

- H(+) + 3-dehydroshikimate + NADPH <=> NADP(+) + shikimate in the generic compartment 1. mnxr104378 (EC 1.1.1.25, 1.1.1.282), encoded by aroE;VC_0056.
- 3-phosphoshikimate + H(+) + ADP <=> ATP + shikimate in the generic compartment 1. mnxr104379 (EC 2.7.1.71), encoded by aroK;VC_2629.
- CO2 + (1S,2R)-1-C-(indol-3-yl)glycerol 3-phosphate + H2O <=> 1-(2-carboxyphenylamino)-1-deoxy-D-ribulose 5-phosphate + H(+) in the generic compartment 1. mnxr145290 (EC 4.1.1.48), encoded by trpCF;VC_1171.
- pyruvate + NH4(+) + indole <=> L-tryptophan + H2O in the generic compartment 1. mnxr146590 (EC 4.1.99.1), encoded by tnaA;VC_A0161.
- 7-phospho-2-dehydro-3-deoxy-D-arabino-heptonate <=> 3-dehydroquinate + phosphate in the generic compartment 1. mnxr153354 (EC 4.2.3.4), encoded by aroB;VC_2628.
- 3-dehydroshikimate + H2O <=> 3-dehydroquinate in the generic compartment 1. mnxr153359 (EC 4.2.1.10), encoded by aroQ;VC_0297.
- 5-phospho-alpha-D-ribose 1-diphosphate + anthranilate <=> diphosphate + N-(5-phospho-beta-D-ribosyl)anthranilate in the generic compartment 1. mnxr190678 (EC 2.4.2.18), encoded by trpD;VC_1172.
- anthranilate + H(+) + pyruvate + L-glutamate <=> chorismate + L-glutamine in the generic compartment 1. mnxr95843 (EC 4.1.3.27), encoded by trpE;VC_1174 or trpG;VC_1173.
- 5-O-(1-carboxyvinyl)-3-phosphoshikimate <=> chorismate + phosphate in the generic compartment 1. mnxr96709 (EC 4.2.3.5), encoded by aroC;VC_2116.